One subsystem of Enterobacter-Hormaechei (paromita98/RECONSTRUCTION-OF-GENOME-SCALE-METABOLIC-MODEL), a genome-scale metabolic model of Enterobacter hormaechei: 6 reactions and 5 genes.

- H+ + meso-2,6-Diaminopimelate → CO2 + L-Lysine in the cytosol. meso-2,6-diaminoheptanedioate carboxy-lyase (L-lysine-forming) (EC 4.1.1.20), no gene assigned.
- ATP + L-Aspartate ⇌ ADP + 4-Phospho-L-aspartate in the cytosol. ATP:L-aspartate 4-phosphotransferase (EC 2.7.2.4), encoded by NZ_CP035385_1_4709570_4707201 or NZ_CP035385_1_640589_643048.
- Phosphate + NADP + L-Aspartate4-semialdehyde ⇌ H+ + NADPH + 4-Phospho-L-aspartate in the cytosol. L-Aspartate-4-semialdehyde:NADP+ oxidoreductase (phosphorylating) (EC 1.2.1.11), encoded by NZ_CP035385_1_4462250_4461153.
- Pyruvate + L-Aspartate4-semialdehyde → H2O + H+ + (2S,4S)-4-Hydroxy-2,3,4,5-tetrahydrodipicolinate in the cytosol. L-Aspartate-4-semialdehyde hydro-lyase (adding pyruvate and cyclizing) (EC 4.3.3.7, 4.2.1.52), encoded by NZ_CP035385_1_3408685_3407810.
- H+ + NADH + (2S,4S)-4-Hydroxy-2,3,4,5-tetrahydrodipicolinate → H2O + NAD + tetrahydrodipicolinate in the cytosol. 2,3,4,5-Tetrahydrodipicolinate:NAD+ oxidoreductase (EC 1.17.1.8, 1.3.1.26), encoded by NZ_CP035385_1_664426_665226.
- H+ + NADPH + (2S,4S)-4-Hydroxy-2,3,4,5-tetrahydrodipicolinate → H2O + NADP + tetrahydrodipicolinate in the cytosol. 2,3,4,5-Tetrahydrodipicolinate:NADP+ oxidoreductase (EC 1.17.1.8, 1.3.1.26), encoded by NZ_CP035385_1_664426_665226.

Subsystem: L-lysine biosynthesis III